One subsystem of Path2Models BMID000000142104, a genome-scale metabolic model of Nonlabens dokdonensis (strain DSM 17205 / KCTC 12402 / DSW-6): 7 reactions and 3 genes.
The model assigns no subsystems; reactions are grouped by the KEGG pathway of their KEGG reaction, so a group may be only a fragment of its pathway. Arrows are two-way because the pipeline did not curate directions.

reaction | equation | compartment | EC | gene rule | PMID
L-Valine:pyruvate aminotransferase | 3-methyl-2-oxobutanoate + L-alanine zwitterion <-> L-valine zwitterion + pyruvate | intracellular | 2.6.1.66 | DDD_0408 or DDD_2842 or DDD_3342 | -
L-Valine:2-oxoglutarate aminotransferase | 3-methyl-2-oxobutanoate + L-glutamate <-> L-valine zwitterion + 2-oxoglutarate | intracellular | 2.6.1.42, 2.6.1.6 | DDD_2842 or DDD_3342 or DDD_0408 | -
L-Isoleucine:2-oxoglutarate aminotransferase | 2-oxoglutarate + L-isoleucine zwitterion <-> (S)-3-methyl-2-oxovalerate + L-glutamate | intracellular | 2.6.1.42, 2.6.1.67 | DDD_2842 or DDD_3342 or DDD_0408 | -
L-Isoleucine:NAD+ oxidoreductase(deaminating) | H2O + L-isoleucine zwitterion + NAD(+) <-> H(+) + NADH(2-) + NH4(+) + (S)-3-methyl-2-oxovalerate | intracellular | 1.4.1.9 | DDD_0408 or DDD_2842 or DDD_3342 | -
L-leucine:NAD+ oxidoreductase (deaminating) | H(+) + NADH(2-) + NH4(+) + 4-methyl-2-oxopentanoate <-> L-leucine zwitterion + H2O + NAD(+) | intracellular | 1.4.1.9 | DDD_0408 or DDD_2842 or DDD_3342 | -
L-Leucine:2-oxoglutarate aminotransferase | 4-methyl-2-oxopentanoate + L-glutamate <-> L-leucine zwitterion + 2-oxoglutarate | intracellular | 2.6.1.42, 2.6.1.6, 2.6.1.67 | DDD_2842 or DDD_3342 or DDD_0408 | -
L-Valine:NAD+ oxidoreductase(deaminating) | H(+) + NADH(2-) + NH4(+) + 3-methyl-2-oxobutanoate <-> L-valine zwitterion + H2O + NAD(+) | intracellular | 1.4.1.23, 1.4.1.9 | DDD_0408 or DDD_2842 or DDD_3342 | -

Subsystem: Valine, leucine and isoleucine biosynthesis